One subsystem of Rhodosporidium toruloides-GEM_v1.3.0 (ranaabarghout/kinGEMs), a genome-scale metabolic model of Rhodotorula toruloides NP11: 16 reactions and 18 genes.
The model file names no subsystems; reactions are grouped by the subsystem or pathway that their identifiers have in BiGG, VMH, KEGG or MetaCyc, so a group may be only a fragment of its pathway.

- H+ + L-glycine + succinyl-CoA -> 5-aminolevulinate + carbon dioxide + coenzyme A in the mitochondrion. 5-aminolevulinate synthase (EC 2.3.1.37), encoded by RHTO_02047. Rhea 12921; KEGG R00830; MetaNetX MNXR95695. Included by getModelFromHomology
- ATP + L-glutamate + tRNA(Glu) -> AMP + diphosphate + Glu-tRNA(Glu) in the cytoplasm. glutamyl-tRNA synthetase (EC 6.1.1.17), encoded by RHTO_03621. KEGG R05578; MetaNetX MNXR100295. Included by getModelFromHomology
- ATP + L-glutamate + tRNA(Glu) -> AMP + diphosphate + Glu-tRNA(Glu) in the mitochondrion. glutamyl-tRNA synthetase (EC 6.1.1.17), encoded by RHTO_08004. KEGG R05578; MetaNetX MNXR100295. Included by getModelFromHomology
- 2 5-aminolevulinate -> H+ + 2 H2O + porphobilinogen in the cytoplasm. porphobilinogen synthase (EC 4.2.1.24), encoded by RHTO_04450. Rhea 24064; KEGG R00036; MetaNetX MNXR103095. Included by getModelFromHomology
- H2O + 4 porphobilinogen -> 4 ammonium + preuroporphyrinogen in the cytoplasm. hydroxymethylbilane synthase (EC 2.5.1.61), encoded by RHTO_08149. Rhea 13185; KEGG R00084; MetaNetX MNXR100658. Included by getModelFromHomology
- preuroporphyrinogen -> H2O + uroporphyrinogen III in the cytoplasm. uroporphyrinogen-III synthase (EC 4.2.1.75), encoded by RHTO_03383. Rhea 18965; KEGG R03165; MetaNetX MNXR105139. Included by getModelFromHomology
- 4 H+ + uroporphyrinogen III -> 4 carbon dioxide + coproporphyrinogen III in the cytoplasm. uroporphyrinogen decarboxylase (uroporphyrinogen III) (EC 4.1.1.37), encoded by RHTO_03490. Rhea 19865; KEGG R03197; MetaNetX MNXR105140. Included by getModelFromHomology
- coproporphyrinogen III + 2 H+ + oxygen -> 2 carbon dioxide + 2 H2O + protoporphyrinogen in the cytoplasm. coproporphyrinogen oxidase (O2 required) (EC 1.3.3.3), encoded by RHTO_03472. Rhea 18257; KEGG R03220; MetaNetX MNXR96880. Included by getModelFromHomology
- 2 S-adenosyl-L-methionine + uroporphyrinogen III -> H+ + precorrin-2 + 2 S-adenosyl-L-homocysteine in the cytoplasm. uroporphyrinogen methyltransferase (EC 2.1.1.107), encoded by RHTO_07676. Rhea 32459; KEGG R03194; MetaNetX MNXR105137. Included by getModelFromHomology
- NAD + precorrin-2 -> H+ + NADH + sirohydrochlorin in the cytoplasm. sirohydrochlorin dehydrogenase (EC 1.3.1.76, 4.99.1.4), encoded by RHTO_01915. Rhea 15613; KEGG R03947; MetaNetX MNXR104373. Included by getModelFromHomology
- iron(2+) + sirohydrochlorin -> 3 H+ + siroheme in the cytoplasm. sirohydrochlorin ferrochetalase (EC 1.3.1.76, 4.99.1.4), encoded by RHTO_01915. Rhea 24360; KEGG R02864; MetaNetX MNXR104375. Included by getModelFromHomology
- 3 oxygen + 2 protoporphyrinogen -> 6 H2O + 2 protoporphyrin in the mitochondrion. protoporphyrinogen oxidase (EC 1.3.3.4), encoded by RHTO_00658. MetaNetX MNXR103128. Included by getModelFromHomology
- iron(2+) + protoporphyrin -> ferroheme b + 2 H+ in the mitochondrion. ferrochelatase (EC 4.99.1.1), encoded by RHTO_05995. Rhea 22584; MetaNetX MNXR99471. Included by getModelFromHomology
- farnesyl diphosphate + ferroheme b + H2O -> diphosphate + heme o in the mitochondrion. Heme O synthase (EC 2.5.1.-), encoded by RHTO_04291. Rhea 28070; MetaNetX MNXR100596. Included by getModelFromHomology
- heme o + NADH + oxygen -> H2O + heme a + NAD in the mitochondrion. heme O monooxygenase (EC 1.18.1.6), encoded by (RHTO_04491 and RHTO_03202) or RHTO_06903. MetaNetX MNXR100595. Included by getModelFromHomology
- Cytochrome c -> ferroheme b + Apocytochrome c in the mitochondrion. Cytochrome c apocytochrome-c-lyase (EC 4.4.1.-, 4.4.1.17), encoded by RHTO_02286 or RHTO_07696. KEGG R02480; MetaNetX MNXR138510;MNXR139117. Included by getModelFromHomology

Subsystem: Porphyrin and chlorophyll metabolism